Cyanoamino acid metabolism in Salmonella enterica subsp. enterica serovar Typhi str. P-stx-12
Subsystem of Path2Models BMID000000141630, a genome-scale metabolic model of Salmonella enterica subsp. enterica serovar Typhi str. P-stx-12. It holds 10 reactions and 16 genes.
The model assigns no subsystems; reactions are grouped by the KEGG pathway of their KEGG reaction, so a group may be only a fragment of its pathway. Arrows are two-way because the pipeline did not curate directions.

1. 5,10-Methylenetetrahydrofolate:glycine hydroxymethyltransferase, EC 2.1.2.1
   (6R)-5,10-methylenetetrahydrofolate + H2O + glycine ⇌ L-serine + (6S)-5,6,7,8-tetrahydrofolate  (intracellular)
   Genes: STBHUCCB_3240 or STBHUCCB_36910 or STBHUCCB_31330 or MetaCyc_GH9O_373_MONOMER or MetaCyc_GH9O_2587_MONOMER

2. (5-Glutamyl)-peptide:amino-acid 5-glutamyltransferase, EC 2.3.2.2
   H2O + gamma-Glutamyl-beta-cyanoalanine ⇌ H(+) + 3-cyano-L-alaninate + L-glutamate  (intracellular)
   Genes: STBHUCCB_41990

3. gamma-Glutamyl-beta-aminopropiononitrile amidohydrolase, EC 2.3.2.2
   H2O + gamma-glutamyl-beta-aminopropiononitrile ⇌ β-aminopropionitrile + L-glutamate  (intracellular)
   Genes: STBHUCCB_41990

4. RXN-5341.c, EC 3.2.1.21
   H2O + linamarin ⇌ beta-D-glucose + 2-hydroxy-2-methylpropanenitrile  (intracellular)
   Genes: STBHUCCB_7380

5. RXN-9674.c, EC 3.2.1.21
   beta-D-glucose + (2R)-2-hydroxy-2-methylbutanenitrile ⇌ lotaustralin + H2O  (intracellular)
   Genes: STBHUCCB_7380

6. RXN-9588.c, EC 3.2.1.-, 3.2.1.21
   H2O + dhurrin ⇌ beta-D-glucose + (S)-4-hydroxymandelonitrile  (intracellular)
   Genes: STBHUCCB_7380

7. amygdalin beta-glucosidase, EC 3.2.1.117, 3.2.1.21
   H2O + (R)-amygdalin ⇌ (R)-prunasin + D-glucopyranose  (intracellular)
   Genes: STBHUCCB_7380

8. (R)-Prunasin beta-D-glucohydrolase, EC 3.2.1.118, 3.2.1.21
   H2O + (R)-prunasin ⇌ mandelonitrile + D-glucopyranose  (intracellular)
   Genes: STBHUCCB_7380

9. L-aspartate:ammonia ligase (AMP-forming), EC 6.3.1.1, 6.3.5.4
   H(+) + diphosphate(3-) + AMP + L-asparagine zwitterion ⇌ NH4(+) + ATP + L-aspartate(1-)  (intracellular)
   Genes: STBHUCCB_38310 or STBHUCCB_12600 or STBHUCCB_23250 or STBHUCCB_31850 or MetaCyc_GH9O_2859_MONOMER or MetaCyc_GH9O_4811_MONOMER

10. L-Asparagine amidohydrolase, EC 3.5.1.1, 3.5.1.38, 3.5.5.4
   NH4(+) + L-aspartate(1-) ⇌ L-asparagine zwitterion + H2O  (intracellular)
   Genes: STBHUCCB_12600 or STBHUCCB_31850 or STBHUCCB_23250 or STBHUCCB_38310 or MetaCyc_GH9O_2047_MONOMER or MetaCyc_GH9O_2647_MONOMER or MetaCyc_GH9O_3861_MONOMER